SRR9220375.asm1 (Gibbons-Lab/2021_microbiome_course_data), a genome-scale metabolic model of an organism or community that the file does not name: subsystems with one or two reactions
The model file names no subsystems; reactions are grouped by the subsystem or pathway that their identifiers have in BiGG, VMH, KEGG or MetaCyc, so a group may be only a fragment of its pathway.

Alternate Carbon
- H+ + L-Lactaldehyde + NADPH <-> 1,3-Propanediol + NADP+ in the cytosol. 1,3-propanediol dehydrogenase, encoded by k141_972_9.

Pantothenate and CoA biosynthesis
- 2-Dehydropantoate <-> 3-Methyl-2-oxobutanoate + Formaldehyde in the cytosol. 2-dehydropantoate formaldehyde-lyase (3-methyl-2-oxobutanoate-forming) (EC 2.1.2.11, 4.1.2.12), encoded by k141_928_4.
- Beta-Alanine + ATP + (R)-Pantoate -> AMP + H+ + (R)-Pantothenate + Diphosphate in the cytosol. Pantoate---beta-alanine ligase (EC 6.3.2.1), encoded by k141_1531_172.

Ubiquinone and other terpenoid-quinone biosynthesis
- 2-Oxoglutarate + H+ + Isochorismate <-> 2-Succinyl-6-hydroxy-2,4-cyclohexadiene-1-carboxylate + CO2 + Pyruvate in the cytosol. 2 succinyl 6 hydroxy 2 4 cyclohexadiene 1 carboxylate synthase (EC 2.2.1.9, 2.5.1.64, 4.1.1.71, 4.1.3.-, 4.2.99.20), encoded by k141_1214_5 or k141_550_33.
- All-trans-Heptaprenyl diphosphate + Isopentenyl diphosphate -> All-trans-Octaprenyl diphosphate + Diphosphate in the cytosol. R05611, encoded by k141_767_2 or k141_972_188.

Alanine, aspartate and glutamate metabolism
- 2-Oxoglutarate + Beta-Alanine <-> L-Glutamate + Malonate semialdehyde in the cytosol. 3-Aminopropanoate 2-oxoglutarate aminotransferase, encoded by k141_695_315.
- L-Aspartate + H+ -> L-Alanine + CO2 in the cytosol. Aspartate 4-decarboxylase (EC 4.1.1.12), encoded by k141_1253_4.

Benzoate degradation
- CoA + 3-Oxoadipyl-CoA -> Acetyl-CoA + Succinyl-CoA in the cytosol. 3-oxoadipyl-CoA thiolase (EC 2.3.1.16, 2.3.1.174), encoded by k141_1374_96 or k141_695_106.

Urea cycle and metabolism of amino groups
- 4-Aminobutanal + H2O + NADP+ <-> 4-Aminobutanoate + 2 H+ + NADPH in the cytosol. 4-Aminobutyraldehyde:NAD+ oxidoreductase (EC 1.2.1.3), encoded by k141_1206_248 or k141_203_51 or k141_957_58.

Cofactor and Prosthetic Group Biosynthesis, Thiamine Metabolism
- 4-Hydroxy-benzyl alcohol + NAD+ <-> 4-Hydroxybenzaldehyde + H+ + NADH in the cytosol. 4 hydroxy benzyl alcohol dehydrogenase, no gene assigned.

penicillin breakdown
- 6 Aminopenicillanic acid [extracellular space] <-> 6 Aminopenicillanic acid [periplasm]. 6 aminopenicillanic acid transport via outer membrane porin, encoded by k141_1320_227 or k141_1592_10 or k141_368_11 or k141_770_17.
- Penicillin G C16H18N2O4S [extracellular space] <-> Penicillin G C16H18N2O4S [periplasm]. Penicillin transport via outer membrane porin, encoded by k141_1320_227 or k141_1592_10 or k141_368_11 or k141_770_17.

PHB byosynthesis
- Acetoacetyl-CoA + H+ + NADPH <-> (R)-3-Hydroxybutyryl-CoA + NADP+ in the cytosol. Acetoacetyl CoA reductase (EC 1.1.1.36), encoded by k141_1378_2.

Pentose and glucuronate interconversions
- Alpha-L-Arabinan (3 subunits) + 2 H2O -> 3 L-Arabinose in the extracellular space. Alpha-N-arabinofuranosidase, encoded by k141_964_9.

Aminosugars metabolism
- N-Acetyl-D-glucosamine 6-phosphate <-> N-Acetyl-D-glucosamine 1-phosphate in the cytosol. Phosphoacetylglucosamine mutase (EC 5.4.2.3), encoded by k141_972_177.

Alternate Carbon, Butanediol Metabolism
- R Acetoin + CoA + NAD+ -> Acetaldehyde + Acetyl-CoA + H+ + NADH in the cytosol. Acetoin dehydrogenase, encoded by k141_1592_247 or (k141_1531_154 and k141_1586_4).

Pyruvate Met
- Acetyl phosphate + H2O -> Acetate + H+ + Phosphate in the cytosol. Acylphosphatase (2) (EC 3.6.1.7), encoded by k141_333_5.

Vitamins & Cofactor Biosynthesis
- Adenosyl cobinamide + H2O <-> Adenosyl-cobyric acid + 1-Aminopropan-2-ol in the cytosol. MNXR85327 (EC 3.5.1.90), no gene assigned.

aminophosphonate metabolism
- 2-Aminoethylphosphonate + Pyruvate -> Phosphonoacetaldehyde + L-Alanine + H+ in the cytosol. 2 aminoethylphosphonate pyruvate transaminase (EC 2.6.1.37), encoded by k141_513_5.
- Phosphonoacetaldehyde + H2O -> Acetaldehyde + Phosphate in the cytosol. Phosphonoacetaldehyde hydrolase (EC 3.11.1.1), encoded by k141_513_5 or k141_513_6.

Phosphonate and phosphinate metabolism
- 2-Aminoethylphosphonate + Pyruvate <-> L-Alanine + Phosphonoacetaldehyde + H+ in the cytosol. 2 aminoethylphosphonate pyruvate transaminase, encoded by k141_513_5.
- H2O + Phosphonoacetaldehyde -> Acetaldehyde + Phosphate in the cytosol. Phosphonoacetaldehyde hydrolase, encoded by k141_513_6.

Coenzymes and prosthetic groups
- 5-amino-1-(5-phospho-D-ribosyl)imidazole + H2O -> 4-Amino-5-hydroxymethyl-2-methylpyrimidine + Glycolaldehyde + 0.5 O2 + Phosphate in the cytosol. 4 amino 5 hydroxymethyl 2 methylpyrimidine synthetase, encoded by k141_1477_15.
- Dethiobiotin + 2 Sulfur -> Biotin + Hydrogen sulfide in the cytosol. Biotin synthase (EC 2.8.1.6), encoded by k141_833_1.

Amino acid metabolism: Cysteine and Methionine metabolism
- O Acetyl L homoserine + Hydrogen sulfide -> Acetate + L-Homocysteine + H+ in the cytosol. O-aceytlhomoserine thiol lyase, encoded by k141_1590_2 or k141_534_4.

IMP Biosynthesis
- 5-amino-1-(5-phospho-D-ribosyl)imidazole + CO2 <-> 5-amino-1-(5-phospho-D-ribosyl)imidazole-4-carboxylate + H+ in the cytosol. Phosphoribosylaminoimidazole carboxylase (EC 4.1.1.21), encoded by k141_331_5 or k141_452_21 or (k141_452_20 and k141_452_21).

Ubiquinone Biosynthesis
- 2-Demethylmenaquinone 8 + S-Adenosyl-L-methionine + H+ -> S-Adenosyl-L-homocysteine + Menaquinol 8 in the cytosol. S-adenosylmethione:2-demthylmenaquinone methyltransferase (menaquinone 8), encoded by k141_1374_86.

beta-Alanine metabolism
- L-Carnosine + H2O -> Beta-Alanine + L-Histidine in the cytosol. Nalpha-(beta-alanyl)-L-histidine hydrolase IR, encoded by k141_1076_3 or k141_1320_231 or k141_653_8.
- Beta-Alanine + Pyruvate <-> L-Alanine + Malonate semialdehyde in the cytosol. B alanine pyruvate aminotransferase (EC 2.6.1.18), encoded by k141_833_2.

Cofactor and Prosthetic Group Biosynthesis, Pantothenate and CoA Biosynthesis
- ATP + H+ + Pantetheine 4'-phosphate -> Dephospho-CoA + Diphosphate in the cytosol. ATP:pantetheine-4'-phosphate adenylyltransferase (EC 2.7.7.3), encoded by k141_203_96.

Urea cycle/amino group metabolism
- L-Arginine + H2O -> Ornithine + Urea in the cytosol. Arginase (EC 3.5.3.1), encoded by k141_854_3.

ARG transport
- L-Arginine [extracellular space] + Ornithine [cytosol] <-> L-Arginine [cytosol] + Ornithine [extracellular space]. Arginine/ornithine antiporter, encoded by k141_1206_67 or k141_86_2.

Alternate Carbon and Nitrogen source, Ectoine Metabolism
- L-2,4-Diaminobutanoate + 2-Oxoglutarate + H+ <-> L-Aspartate 4-semialdehyde + L-Glutamate in the cytosol. DABA aminotransferase, encoded by k141_833_2.
- L-Aspartate 4-semialdehyde + H2O + NADP+ -> L-Aspartate + 2 H+ + NADPH in the cytosol. L aspartate semialdehyde dehydrogenase  NADP, encoded by k141_695_316.

ROS Detoxification
- 2 Hydrogen peroxide -> 2 H2O + O2 in the cytosol. Catalase (EC 1.11.1.21, 1.11.1.6), encoded by k141_1206_234 or k141_597_1 or k141_685_89.
- 2 H+ + 2 Superoxide anion -> Hydrogen peroxide + O2 in the cytosol. Superoxide dismutase (EC 1.15.1.1), encoded by k141_1206_118 or k141_685_53.

Glycerolipid Synthesis
- CDP-Diacylglycerol Hp specific + H2O -> CMP + 2 H+ + Phosphatidic acid Hp specific in the cytosol. CDAPPA HP (EC 3.6.1.26), encoded by k141_685_63.
- CTP + H+ + Phosphatidic acid Hp specific <-> CDP-Diacylglycerol Hp specific + Diphosphate in the cytosol. DASYN HP (EC 2.7.7.41), encoded by k141_1531_217.

Other function
- Choline + FAD -> Betaine aldehyde + FADH2 in the cytosol. Choline dehydrogenase  FAD dependent (EC 1.1.99.1), encoded by k141_1592_257.

Carbon metabolism
- Carbon monoxide + 2 Oxidized ferredoxin + H2O <-> CO2 + 2 Reduced ferredoxin + 2 H+ in the cytosol. MNXR26399, encoded by k141_695_101 and k141_695_103.

Sulfite metabolism
- Hydrogen cyanide + Thiosulfate -> H+ + Sulfite + Thiocyanate in the cytosol. Cyanide sulfurtransferase (EC 2.8.1.1), encoded by k141_1206_259 or k141_229_102 or k141_550_257 or k141_695_309.
- Mercaptopyruvate + Sulfite -> Pyruvate + Thiosulfate in the cytosol. 3-Mercaptopyruvate:Cyanide Sulfurtransferase, encoded by k141_1206_259.

Aromatic Compounds Degradation, Phenylacetyl CoA Catabolom
- 2 Ferricytochrome c C42H52FeN8O6S2 [cytosol] + Reduced pyrroloquinoline-quinone [periplasm] -> 2 Ferrocytochrome c C42H53FeN8O6S2 [cytosol] + Pyrroloquinoline-quinone [periplasm]. Cytochrome c reductase  pqq dependent, no gene assigned.
- Phenylethyl alcohol + Pyrroloquinoline-quinone + H+ -> Phenylacetaldehyde + Reduced pyrroloquinoline-quinone in the periplasm. PhenylethylalcoholPQQ oxidoreductase, encoded by k141_1531_162.

UTP/CTP de novo Synthesis
- (S)-Dihydroorotate + Menaquinone 6 -> Menaquinol 6 + Orotate in the cytosol. DHORD3 (EC 1.3.3.1), encoded by k141_368_549.

Pyrimidine Biosynthesis
- NADH + Orotate + H+ -> (S)-Dihydroorotate + NAD+ in the cytosol. Dihydoorotic acid dehydrogenase (EC 1.3.1.14), encoded by k141_1481_1.

Alternate Carbon, Ascorbate and Aldarate Metabolism
- 2,5-diketo-D-gluconate + H+ + NADPH -> 2-Dehydro-D-gluconate + NADP+ in the cytosol. 2 5 diketo D gluconate reductase, encoded by k141_1320_297.

Methionine Salvage
- 2,3-diketo-5-methylthio-1-phosphopentane + H2O -> 1,2-Dihydroxy-5-(methylthio)pent-1-en-3-one + Phosphate in the cytosol. Enolase-phosphatase E1 (EC 3.1.3.77), no gene assigned.

Methane metabolism
- Formate + NAD+ -> CO2 + NADH in the cytosol. Formate dehydrogenase (EC 1.2.1.2), encoded by k141_1206_7 or k141_1320_173 or k141_685_41 or k141_695_258 or k141_925_50 or (k141_1206_7 and k141_685_43) or (k141_526_6 and k141_925_50) or (k141_685_38 and k141_685_39 and k141_685_40 and k141_685_41).

Photosynthesis
- 2 Reduced ferredoxin + H+ + NADP+ <-> 2 Oxidized ferredoxin + NADPH in the cytosol. Ferredoxin---NADP+ reductase (EC 1.18.1.2), encoded by k141_1592_249 or (k141_1592_249 and k141_368_547).

Cholesterol metabolism
- Farnesyl diphosphate + Isopentenyl diphosphate -> Geranylgeranyl diphosphate + Diphosphate in the cytosol. Farnesyltranstransferase (EC 2.5.1.29), encoded by k141_1320_83 or k141_1531_216 or k141_417_7 or k141_767_2.

Putative Transporters
- D-Glucarate [extracellular space] + H+ [extracellular space] -> D-Glucarate [cytosol] + H+ [cytosol]. D-glucarate transport via proton symport, reversible, encoded by k141_695_188.
- 4-Aminobutanoate [cytosol] + L-Glutamate [extracellular space] <-> 4-Aminobutanoate [extracellular space] + L-Glutamate [cytosol]. 4-aminobutyrate/glutamate antiport, encoded by k141_957_2.

Glucan Metabolism
- Beta-1,3/1,4-glucan (Barley, n=4, Glc beta1->3,4 Glc) + 3 H2O -> 4 D-Glucose in the cytosol. Glucan hydrolysis by beta-1,4- and beta-1,3 glucosidase, encoded by k141_1340_1 or k141_508_1 or k141_641_1.
- Beta-1,3/1,4-glucan (Barley, n=6, Glc beta1->3,4 Glc) + 5 H2O -> 6 D-Glucose in the cytosol. Glucan hydrolysis by beta-1,4- and beta-1,3 glucosidase, encoded by k141_1340_1 or k141_508_1 or k141_641_1.

Amino acid metabolism: Alanine, Aspartate and Glutamate metabolism
- 2-Oxoglutarate + 2 Reduced ferredoxin + L-Glutamine + 2 H+ -> 2 Oxidized ferredoxin + 2 L-Glutamate in the cytosol. Glutamate synthase (ferredoxin), encoded by k141_183_1.

Photorespiration/Glyoxylate Degredation
- Glyoxylate + H+ + NADH + Ammonium -> Glycine + H2O + NAD+ in the cytosol. Gylcine dehydrogenase (deamidating), encoded by k141_532_2.

Calvin cycle/Pentose phosphate pathway
- (R)-S-Lactoylglutathione <-> Reduced glutathione + Methylglyoxal in the cytosol. Glyoxalase I; Ni-dependent (EC 4.4.1.5), encoded by k141_1206_114.

Hydrogen production
- H+ + NADPH <-> Hydrogen + NADP+ in the cytosol. Bidirectional [NiFe] Hydrogenase (EC 1.12.1.3, 1.12.1.5), encoded by k141_368_522 and k141_526_4 and k141_526_6.

Teichoic acid biosynthesis
- All trans Hexaprenyl diphosphate + Isopentenyl diphosphate -> All-trans-Heptaprenyl diphosphate + Diphosphate in the cytosol. Trans-hexaprenyltranstransferase (EC 2.5.1.-), encoded by k141_767_2 or k141_972_188.

Citrate cycle (TCA cycle)
- Isocitrate + NAD+ <-> 2-Oxoglutarate + CO2 + NADH in the cytosol. Isocitrate dehydrogenase (NAD) (EC 1.1.1.286, 1.1.1.41), encoded by k141_368_377.

Fatty acid elongation
- Acetyl-CoA + 20 H+ + 7 Malonyl CoA + 14 NADPH -> 7 CO2 + 8 CoA + 6 H2O + Hexadecanoate (n-C16:0) + 14 NADP+ in the cytosol. B-ketoacyl synthetase (palmitate, n-C16:0) (EC 2.3.1.41, 2.3.1.85), encoded by k141_117_10 or (k141_368_418 and k141_368_422) or (k141_1378_2 and k141_368_418 and k141_368_67 and k141_460_1) or (k141_1206_82 and k141_1378_2 and k141_1531_222 and k141_368_418 and k141_368_422 and k141_460_1).

L-alpha-aminoadipic acid (L-AAA) biosynthesis
- 2-Oxoglutarate + L-Lysine <-> L 2 Aminoadipate 6 semialdehyde + L-Glutamate in the cytosol. R00457, no gene assigned.

Laminarine Metabolism
- H2O + Laminaribiose -> 2 D-Glucose in the cytosol. Laminaribiase, encoded by k141_1340_1 or k141_641_1.

Membrane Metabolism
- ATP + (R)-3-Hydroxybutanoate + 2 L-Lysine + 2 NADP+ + 3.5 O2 + Octanoyl-CoA (n-C8:0CoA) + Salicylate + L-Serine -> ADP + Carboxymycobactin T (R=8 carbon, final carbon is carboxyl group) + CO2 + CoA + 5 H2O + 2 H+ + 2 NADPH + Phosphate in the cytosol. MCBTS3, encoded by k141_117_10 and k141_117_13 and k141_117_9 and k141_1592_344 and k141_460_1.

Cofactor and Prosthetic Group Biosynthesis, Terpenoid backbone biosynthesis
- 2-C-methyl-D-erythritol 4-phosphate + CTP + H+ -> 4-(cytidine 5'-diphospho)-2-C-methyl-D-erythritol + Diphosphate in the cytosol. 2-C-methyl-D-erythritol 4-phosphate cytidylyltransferase, encoded by k141_674_1 or k141_695_228.

1 2 Propanediol Catabolism
- CoA + NAD+ + Propanal -> H+ + NADH + Propanoyl-CoA in the cytosol. Methylmalonate-semialdehyde dehydrogenase (propanol) (EC 1.2.1.87), encoded by k141_1320_142 or k141_550_196.

Inositol Metabolism
- CoA + Malonate semialdehyde + NAD+ -> Acetyl-CoA + CO2 + NADH in the cytosol. Methylmalonate-semialdehyde dehydrogenase (malonic semialdehyde) (EC 1.2.1.18, 1.2.1.27), encoded by k141_550_196.

Mannitol Metabolism
- D-Mannitol + NAD+ -> D-Fructose + H+ + NADH in the cytosol. Mannitol dehydrogenase (fructose) (EC 1.1.1.11, 1.1.1.67), encoded by k141_1206_276.
- D-Mannitol + NAD+ <-> H+ + D-Mannose + NADH in the cytosol. Mannitol dehydrogenase (EC 1.1.1.255), encoded by k141_1206_276.

Cofactor biosynthesis: Folate biosynthesis
- 2 H+ + 5,10-Methylenetetrahydrofolate + NADPH -> 5-Methyltetrahydrofolate + NADP+ in the cytosol. 5, 10 methylenetetrahydrofolate reductase NADPH (EC 1.5.1.20), encoded by k141_1322_1 or k141_925_137.

Other
- H+ + Ammonia <-> Ammonium in the cytosol. Ammomnium proton dissociation, spontaneous (no gene).

NO3 transport
- Nitrate [extracellular space] <-> Nitrate [cytosol]. Nitrate transport, extracellular, encoded by k141_550_14.

Biomass and maintenance functions
- ATP + H2O -> ADP + H+ + Phosphate in the cytosol. Nucleoside-triphosphatase (ATP) (EC 3.6.1.15, 3.6.1.3, 3.6.1.5, 3.6.1.8, 3.6.3.1, 3.6.3.10, 3.6.3.11, 3.6.3.12, 3.6.3.14, 3.6.3.15, 3.6.3.16, 3.6.3.17, 3.6.3.18, 3.6.3.19, 3.6.3.2, 3.6.3.20, 3.6.3.21, 3.6.3.22, 3.6.3.23, 3.6.3.24, 3.6.3.25, 3.6.3.26, 3.6.3.27, 3.6.3.28, 3.6.3.29, 3.6.3.3, 3.6.3.30, 3.6.3.31, 3.6.3.32, 3.6.3.33, 3.6.3.34, 3.6.3.35, 3.6.3.36, 3.6.3.37, 3.6.3.38, 3.6.3.39, 3.6.3.4, 3.6.3.40, 3.6.3.41, 3.6.3.42, 3.6.3.43, 3.6.3.44, 3.6.3.46, 3.6.3.47, 3.6.3.48, 3.6.3.49, 3.6.3.5, 3.6.3.50, 3.6.3.51, 3.6.3.52, 3.6.3.53, 3.6.3.54, 3.6.3.6, 3.6.3.7, 3.6.3.8, 3.6.3.9, 3.6.4.1, 3.6.4.10, 3.6.4.11, 3.6.4.12, 3.6.4.13, 3.6.4.2, 3.6.4.3, 3.6.4.4, 3.6.4.5, 3.6.4.6, 3.6.4.7, 3.6.4.8, 3.6.4.9), encoded by k141_1073_91 or k141_1592_283.
- ATP + H2O -> ADP + H+ + Phosphate in the cytosol. ATP maintenance requirement (EC 3.6.1.15, 3.6.1.3, 3.6.1.5), no gene assigned.

Porphyrin and chlorophyll metabolism
- Dihydrosirohydrochlorin + NADP+ -> H+ + NADPH + Sirohydrochlorin in the cytosol. PC2DHG, encoded by k141_229_153.

Gluconeogenesis
- H+ + Lipoamide + Pyruvate -> S-Acetyldihydrolipoamide + CO2 in the cytosol. Pyruvate dehydrogenase (lipoamide) (EC 1.2.4.1), encoded by k141_1531_152 or (k141_1531_152 and k141_1592_211) or (k141_1320_187 and k141_1531_152 and k141_1592_211).
- S-Acetyldihydrolipoamide + CoA <-> Acetyl-CoA + Dihydrolipoamide in the cytosol. Pyruvate dehydrogenase (dihydrolipoamide) reversible (EC 2.3.1.12, 2.3.1.168), encoded by k141_1531_153 or k141_1592_211 or k141_925_89.

Pyruvate metabolism/TCA Reactions
- Bicarbonate + Phosphoenolpyruvate -> Oxaloacetate + Phosphate in the cytosol. Phosphoenolpyruvate carboxylase, encoded by k141_685_102.

Aromatic Compounds Degradation, Homogentisate pathway
- O2 + L-Phenylalanine + Tetrahydromonapterin -> Dihydromonapterin + H2O + L-Tyrosine in the cytosol. L Phenylalanine tetrahydrobiopterinoxygen oxidoreductase  Tetrahydromonapterin, no gene assigned.

Phosphonate and phosphate metabolism
- H2O + NAD+ + Phosphonate <-> 3 H+ + NADH + Phosphate in the cytosol. PHNO, encoded by k141_925_28 or k141_925_29.

CoA Biosynthesis
- D-4'-Phosphopantothenate + ATP + L-Cysteine -> N-((R)-4-Phosphopantothenoyl)-L-cysteine + AMP + H+ + Diphosphate in the cytosol. 4'-Phosphopantothenate:L-cysteine ligase (EC 6.3.2.5), encoded by k141_203_101 or k141_757_1.

Translation
- Alpha-D-Ribose 5-phosphate + Uracil -> H2O + Pseudouridine 5 phosphate in the cytosol. Pseudouridylate synthase, encoded by k141_208_2 or k141_695_342.

Vitamin B6 metabolism
- O2 + Pyridoxine -> Hydrogen peroxide + Pyridoxal in the cytosol. Pyridoxine oxidase (EC 1.1.3.12, 1.4.3.5), encoded by k141_1320_174 or k141_338_2.
- H+ + NADPH + Pyridoxal -> NADP+ + Pyridoxine in the cytosol. Pyridoxine:NADP+ 4-oxidoreductase (EC 1.1.1.65), encoded by k141_1320_85 or k141_679_5.

Pyridoxine Metabolism
- 2 Hydrogen peroxide + Pyridoxamine -> 2 H2O + Ammonium + 0.5 O2 + Pyridoxal in the cytosol. Pyridoxal oxidase (EC 1.4.3.5), encoded by k141_338_2.

Raffinose Metabolism
- H2O + Raffinose -> D-Fructose + Melibiose in the cytosol. Raffinose hydrolyzing enzyme (EC 3.2.1.26), encoded by k141_695_202.

siderophore biosynthesis
- Isochorismate -> Pyruvate + Salicylate in the cytosol. Salicylate synthase (EC 4.2.99.21), encoded by k141_117_4.

superoxide radicals degradation
- 2 H+ + 2 Superoxide anion -> Hydrogen peroxide + O2 in the periplasm. Superoxide dismutase (EC 1.15.1.1), encoded by k141_1206_110.

Glycogen and sucrose metabolism
- D-Fructose 6-phosphate + UDPglucose -> H+ + Sucrose 6-phosphate + UDP in the cytosol. Sucrose phosphate synthase (EC 2.4.1.14), encoded by k141_533_2.

FUM transport
- Fumarate [extracellular space] + Succinate [cytosol] <-> Fumarate [cytosol] + Succinate [extracellular space]. Succinate:fumarate antiporter, encoded by k141_1073_114.

Sulfur Cysteine and methionine metabolism
- 6 Reduced ferredoxin + 8 H+ + Sulfite -> 6 Oxidized ferredoxin + 3 H2O + Hydrogen sulfide in the cytosol. Ferredoxin-sulfite reductase (EC 1.8.7.1), encoded by k141_695_218.

Aminosugar metabolism
- H2O + UDP-N-acetyl-D-glucosamine <-> N-Acetyl-D-mannosamine + H+ + UDP in the cytosol. UDP-N-acetyl-D-glucosamine 2-epimerase (Hydrolysis) (EC 3.2.1.183, 5.1.3.14, 5.1.3.7), encoded by k141_1372_1 or k141_1374_20 or k141_39_2.
- UDP-N-acetyl-D-glucosamine <-> UDP-N-acetyl-D-galactosamine in the cytosol. UDP-N-acetylglucosamine 4-epimerase (EC 5.1.3.2, 5.1.3.7), encoded by k141_1372_1 or k141_1592_184.

UREA CYCLE
- H2O + 2 H+ + Urea -> CO2 + 2 Ammonium in the cytosol. Urease (EC 3.5.1.5), encoded by k141_695_252.